One subsystem of FNEB6-bin-6 (celawson87/reverseEcology), a genome-scale metabolic model of an organism or community that the file does not name: 3 reactions and 2 genes.
The model file names no subsystems; reactions are grouped by the subsystem or pathway that their identifiers have in BiGG, VMH, KEGG or MetaCyc, so a group may be only a fragment of its pathway.

reaction | equation | compartment | EC | gene rule | PMID
rxn03921 | H2O + NAD + 1-Hydroxy-2-naphthaldehyde <=> NADH + 2 H+ + 1-Hydroxy-2-naphthoate | cytosol | 1.2.1.- | FNEB6-bin-6_CDS_6342 | -
1 hydroxy 2 naphthoate NADH oxygen oxidoreductase 2 hydroxylating decarboxylating | NADH + O2 + 2 H+ + 1-Hydroxy-2-naphthoate => H2O + NAD + CO2 + 1,2-Naphthalenediol | cytosol | 1.14.13.1, 1.14.13.135 | FNEB6-bin-6_CDS_6345 | -
2 formylbenzoate NAD oxidoreductase | H2O + NAD + o-Formylbenzoic acid <=> NADH + 2 H+ + Phthalate | cytosol | 1.2.1.78 | FNEB6-bin-6_CDS_6342 | -

Genes: FNEB6-bin-6_CDS_6345, FNEB6-bin-6_CDS_6342

Subsystem: Polycyclic aromatic hydrocarbon degradation